workspaceWorkingMsiModel25Aug (franciscozorrilla/Chalmers-iGEM2018): Purine metabolism
Organism: an organism or community that the file does not name
78 reactions.

reaction | equation | compartment | EC | gene rule | PMID
HMR_3998 | ADP + H2O → AMP + Pi | system | 3.6.1.5, 3.6.1.6 | - | -
HMR_4000 | ATP → cAMP + PPi | system | 4.6.1.1, 4.6.1.2 | - | -
HMR_4014 | cAMP + H2O → AMP | system | 3.1.4.17 | - | -
HMR_4002 | 2 ADP ⇌ AMP + ATP | system | 2.7.4.3 | - | -
HMR_4010 | AMP + H2O → adenosine + Pi | system | 3.1.3.5 | - | -
HMR_4012 | adenosine + ATP → ADP + AMP | system | 2.7.1.20, 2.7.1.74 | - | -
HMR_4481 | adenosine + H2O → inosine + NH3 | system | 3.5.4.4 | - | -
HMR_4574 | inosine + Pi ⇌ hypoxanthine + ribose-1-phosphate | system | 2.4.2.1 | - | -
HMR_4418 | IMP + PPi ⇌ hypoxanthine + PRPP | system | 2.4.2.8 | - | -
HMR_4519 | H2O + hypoxanthine + NAD+ → H+ + NADH + xanthine | system | 1.17.1.4 | - | -
HMR_4646 | H2O + NAD+ + xanthine → H+ + NADH + urate | system | 1.17.1.4 | - | -
HMR_6602 | H2O2 + urate ⇌ alloxan + urea | system | 1.11.1.7 | - | -
HMR_4649 | H2O + O2 + xanthine → H2O2 + urate | system | 1.17.3.2 | - | -
HMR_4663 | Pi + xanthosine ⇌ ribose-1-phosphate + xanthine | system | 2.4.2.1 | - | -
HMR_4651 | guanosine + Pi ⇌ guanine + ribose-1-phosphate | system | 2.4.2.15, 2.4.2.1 | - | -
HMR_4452 | GMP + PPi ⇌ guanine + PRPP | system | 2.4.2.8 | - | -
HMR_4518 | guanine + H2O → NH3 + xanthine | system | 3.5.4.3 | - | -
HMR_4664 | PRPP + xanthine → PPi + xanthosine-5-phosphate | system | 2.4.2.8, 2.4.2.22 | - | -
HMR_4046 | ATP + glutamine + H2O + xanthosine-5-phosphate → AMP + glutamate + GMP + PPi | system | 6.3.5.2 | - | -
HMR_4020 | ADP + GDP ⇌ ATP + GMP | system | 2.7.4.8 | - | -
HMR_4419 | GMP + H+ + NADPH → IMP + NADP+ + NH3 | system | 1.7.1.7 | - | -
HMR_4038 | FAICAR ⇌ H2O + IMP | system | 3.5.4.10 | - | -
HMR_4040 | H2O + IMP + NAD+ → H+ + NADH + xanthosine-5-phosphate | system | 1.1.1.205 | - | -
HMR_4453 | ATP + NH3 + xanthosine-5-phosphate → AMP + GMP + PPi | system | 6.3.4.1 | - | -
HMR_4449 | GMP + H2O → guanosine + Pi | system | 3.1.3.5 | - | -
HMR_4705 | H2O + xanthosine-5-phosphate → Pi + xanthosine | system | 3.1.3.5 | - | -
HMR_4042 | aspartate + GTP + IMP → adenylosuccinate + GDP + Pi | system | 6.3.4.4 | - | -
HMR_4412 | AMP + fumarate ⇌ adenylosuccinate | system | 4.3.2.2 | - | -
HMR_4417 | H2O + IMP → inosine + Pi | system | 3.1.3.5 | - | -
HMR_4603 | 2-deoxy-D-ribose-1-phosphate + guanine ⇌ deoxyguanosine + Pi | system | 2.4.2.1, 2.4.2.4 | - | -
HMR_4600 | ATP + deoxyguanosine → ADP + dGMP | system | 2.7.1.113 | - | -
HMR_4602 | dGMP + H2O → deoxyguanosine + Pi | system | 3.1.3.5 | - | -
HMR_5353 | ADP + dGDP ⇌ ATP + dGMP | system | 2.7.4.8 | - | -
HMR_4085 | AMP + PPi ⇌ adenine + PRPP | system | 2.4.2.7 | - | -
HMR_4695 | 2-deoxy-D-ribose-1-phosphate + adenine ⇌ deoxyadenosine + Pi | system | 2.4.2.1, 2.4.2.4 | - | -
HMR_4694 | deoxyadenosine + H2O → deoxyinosine + NH3 | system | 3.5.4.4 | - | -
HMR_4709 | 2-deoxy-D-ribose-1-phosphate + hypoxanthine ⇌ deoxyinosine + Pi | system | 2.4.2.1, 2.4.2.4 | - | -
HMR_4406 | glutamine + H2O + PRPP → 5-phosphoribosylamine + glutamate + PPi | system | 2.4.2.14 | - | -
HMR_4799 | 5-phosphoribosylamine + ATP + glycine → ADP + GAR + Pi | system | 6.3.4.13 | - | -
HMR_4520 | H2O + hypoxanthine + O2 → H2O2 + xanthine | system | 1.17.3.2 | - | -
HMR_4022 | GTP → cGMP + PPi | system | 4.6.1.1, 4.6.1.2 | - | -
HMR_4048 | cGMP + H2O → GMP | system | 3.1.4.17, 3.1.4.35 | - | -
HMR_4080 | AMP + H2O → IMP + NH3 | system | 3.5.4.17, 3.5.4.6 | - | -
HMR_4134 | GDP + H2O → GMP + Pi | system | 3.6.1.5, 3.6.1.6, 3.6.1.42 | - | -
HMR_4168 | GTP + H2O → GMP + PPi | system | 3.6.1.19, 3.6.1.8 | - | -
HMR_4290 | H2O + ITP → IDP + Pi | system | 3.6.1.5 | - | -
HMR_4291 | ADP + ITP ⇌ ATP + IDP | system | 2.7.4.6 | - | -
HMR_4486 | glucose + ITP → glucose-6-phosphate + IDP | system | 2.7.1.1 | - | -
HMR_4488 | fructose + ITP → fructose-6-phosphate + IDP | system | 2.7.1.1 | - | -
HMR_4492 | ITP + mannose → IDP + mannose-6-phosphate | system | 2.7.1.1 | - | -
HMR_4495 | glucosamine + ITP → glucosamine-6-phosphate + IDP | system | 2.7.1.1 | - | -
HMR_4611 | ATP + thioredoxin → dATP + H2O + oxidized thioredoxin | system | 1.17.4.1 | - | -
HMR_4487 | dATP + glucose → dADP + glucose-6-phosphate | system | 2.7.1.1 | - | -
HMR_4480 | ADP + dADP ⇌ ATP + dAMP | system | 2.7.4.11, 2.7.4.3 | - | -
HMR_4632 | dAMP + H2O → deoxyadenosine + Pi | system | 3.1.3.5 | - | -
HMR_4044 | ADP + dATP ⇌ ATP + dADP | system | 2.7.4.6 | - | -
HMR_4489 | dATP + fructose → dADP + fructose-6-phosphate | system | 2.7.1.1 | - | -
HMR_4493 | dATP + mannose → dADP + mannose-6-phosphate | system | 2.7.1.1 | - | -
HMR_4496 | dATP + glucosamine → dADP + glucosamine-6-phosphate | system | 2.7.1.1 | - | -
HMR_4420 | ADP + dATP → ATP + dADP | system | 2.7.4.6 | - | -
HMR_4612 | ADP + thioredoxin → dADP + H2O + oxidized thioredoxin | system | 1.17.4.1 | - | -
HMR_4614 | GTP + thioredoxin → dGTP + H2O + oxidized thioredoxin | system | 1.17.4.1 | - | -
HMR_4570 | ADP + dGTP ⇌ ATP + dGDP | system | 2.7.4.6 | - | -
HMR_4572 | ADP + dGTP → ATP + dGDP | system | 2.7.4.6 | - | -
HMR_4615 | GDP + thioredoxin → dGDP + H2O + oxidized thioredoxin | system | 1.17.4.1 | - | -
HMR_4617 | CTP + thioredoxin → dCTP + H2O + oxidized thioredoxin | system | 1.17.4.1 | - | -
HMR_4618 | thioredoxin + UTP → dUTP + H2O + oxidized thioredoxin | system | 1.17.4.1 | - | -
HMR_4619 | CDP + thioredoxin → dCDP + H2O + oxidized thioredoxin | system | 1.17.4.1 | - | -
HMR_4621 | thioredoxin + UDP → dUDP + H2O + oxidized thioredoxin | system | 1.17.4.1 | - | -
HMR_4804 | 5-phosphoribosyl-4-carboxy-5-aminoimidazole ⇌ AIR + CO2 | system | 4.1.1.21 | - | -
HMR_4808 | ATP + glutamine + H2O + N-formyl-GAR → 5-phosphoribosylformylglycinamidine + ADP + glutamate + Pi | system | 6.3.5.3 | - | -
HMR_4802 | 5-phosphoribosylformylglycinamidine + ATP → ADP + AIR + Pi | system | 6.3.3.1 | - | -
HMR_4810 | 5-phosphoribosyl-4-carboxy-5-aminoimidazole + aspartate + ATP → ADP + Pi + SAICAR | system | 6.3.2.6 | - | -
HMR_4812 | AICAR + fumarate ⇌ SAICAR | system | 4.3.2.2 | - | -
HMR_4814 | 10-formyl-THF + AICAR ⇌ FAICAR + THF | system | 2.1.2.3 | - | -
HMR_5301 | GTP + uridine → GDP + UMP | system | 2.7.1.48 | - | -
HMR_7144 | ADP-ribose + H2O → AMP + ribose-5-phosphate | system | 3.6.1.13, 3.6.1.53 | - | -
HMR_4016 | ADP + GTP ⇌ ATP + GDP | system | 2.7.4.6 | - | -